PHAs Metabolism in an organism or community that the file does not name
Subsystem of GCF_964246375.1 (pascalaldo/bigg_models_data), a genome-scale metabolic model of an organism or community that the file does not name. It holds 4 reactions.
The model file names no subsystems; reactions are grouped by the subsystem or pathway that their identifiers have in BiGG, VMH, KEGG or MetaCyc, so a group may be only a fragment of its pathway.

1. R 3 Hydroxyacid Acyl CoA Synthetase  C101 (ACSPHAC101)
   3 Hydroxy 4Z decenic acid + ATP + CoA → 3 Hydroxy 4Z decenoyl CoA + AMP + Diphosphate  (cytosol)

2. 3 hydroxyacyl Coa dehydratase   R  3 hydroxy  4Z  decenyl CoA (RECOAH26)
   3 Hydroxy 4Z decenoyl CoA ⇌ 2 trans 4 cis decadienoyl CoA + H2O  (cytosol)

3. R  Hydroxyacyl CoANADP oxidoreductase (RHACOAR120)
   3-Oxododecanoyl-CoA + H+ + NADPH ⇌ (R)-3-Hydroxydodecanoyl-CoA + NADP+  (cytosol)

4. R hydroxy acyl CoA thioesterase  C120 (RHACOAE120)
   (R)-3-Hydroxydodecanoyl-CoA + H2O → 3 Hydroxydodecanoic acid + CoA + H+  (cytosol)